GCA_010669225.1 (dienerlab/2026_strain_course): poly(ribitol phosphate) wall teichoic acid biosynthesis II (S. aureus)
Organism: an organism or community that the file does not name
5 reactions and 3 genes.

- H2O + ATP → Phosphate + H+ + ADP in the cytosol. ATP phosphohydrolase (protein-secreting) (EC 7.1.2.2), encoded by CP048627_1_172.
- H2O + UDP-N-acetylglucosamine → UDP + N-Acetyl-D-mannosamine in the cytosol. UDP-N-acetyl-D-glucosamine 2-epimerase (EC 5.1.3.14), encoded by CP048627_1_1892.
- UDP-N-acetylglucosamine ⇌ UDP-N-acetyl-D-mannosamine in the cytosol. UDP-N-acetyl-D-glucosamine 2-epimerase (EC 5.1.3.14), encoded by CP048627_1_1892.
- H2O + UDP-N-acetyl-D-mannosamine → UDP + N-Acetyl-D-mannosamine in the cytosol. N-acetyl-D-mannosamine N-acetylmannosaminohydrolase (EC 5.1.3.14), encoded by CP048627_1_1892.
- UDP-N-acetylglucosamine + Undecaprenylphosphate ⇌ UMP + Undecaprenyl diphospho N-acetyl-glucosamine in the cytosol. UDP-N-acetyl-D-glucosamine:undecaprenyl-phosphate N-acetyl-D-glucosamine phosphotransferase (EC 2.7.8.33), encoded by CP048627_1_1893.

Genes: CP048627_1_172, CP048627_1_1892, CP048627_1_1893